Pathway: Ribosome biogenesis in eukaryotes - Serratia sp. AS13
KEGG pathway sra03008
Organism: Serratia sp. AS13 (Prokaryotes > Bacteria > Enterobacteria > Serratia)
Projected from a reference pathway through KEGG orthologs, so not all of it need apply to this organism.
Class: Genetic Information Processing > Translation

Ribosomes are the cellular factories responsible for making proteins. In eukaryotes, ribosome biogenesis involves the production and correct assembly of four rRNAs and about 80 ribosomal proteins. It requires hundreds of factors not present in the mature particle. In the absence of these proteins, ribosome biogenesis is stalled and cell growth is terminated even under optimal growth conditions. The primary pre-rRNA transcript is assembled into the 90S pre-ribosome, which contains both 40S and 60S assembly factors. Within this complex, the pre-rRNA is cleaved. pre-60S ribosomes are subjected to several sequential processing steps in the nucleoplasm involving numerous assembly intermediates before it is exported to the cytoplasm and matured into the 60S ribosomal subunit. The pre-40S ribosome is matured to the small ribosomal subunit in the cytoplasm by cleavage.

Genes
  SerAS13_3861: Ribonuclease 3 [K03685; EC 3.1.26.3]
  SerAS13_0363: Oligoribonuclease [K13288; EC 3.1.-.-]
  SerAS13_1363: RIO-like kinase [K07178; EC 2.7.11.1]
